Terpenoid backbone biosynthesis in Lacticaseibacillus rhamnosus
Subsystem of Lactobacillus rhamnosus strain LR5 (Tjmoutinho/Lactobacillus), a genome-scale metabolic model of Lacticaseibacillus rhamnosus. It holds 9 reactions and 10 genes.
The model file names no subsystems; reactions are grouped by the subsystem or pathway that their identifiers have in BiGG, VMH, KEGG or MetaCyc, so a group may be only a fragment of its pathway.

reaction | equation | compartment | EC | gene rule | PMID
ATP:(R)-mevalonate 5-phosphotransferase | ATP + Mevalonic acid <-> ADP + H+ + 5-phosphomevalonate | cytosol | 2.7.1.36 | 47715_._310_._peg_._1457 | -
ATP:(R)-5-phosphomevalonate phosphotransferase | ATP + H+ + 5-phosphomevalonate <-> ADP + 5-diphosphomevalonate | cytosol | 2.7.4.2 | 47715_._310_._peg_._1067 | -
ATP:(R)-5-diphosphomevalonate carboxy-lyase (adding ATP; isopentenyl-diphosphate-forming) | ATP + 5-diphosphomevalonate -> ADP + Phosphate + CO2 + Isopentenyldiphosphate | cytosol | 4.1.1.33 | 47715_._310_._peg_._1458 | -
trans,trans-Farnesyl-diphosphate:isopentenyl-diphosphate farnesyltranstransferase | Isopentenyldiphosphate + Farnesyldiphosphate -> PPi + H+ + Geranylgeranyl diphosphate | cytosol | 2.5.1.29 | (47715_._310_._peg_._2108 or 47715_._310_._peg_._2238) or 47715_._310_._peg_._2237 | -
Isopentenyl-diphosphate delta3-delta2-isomerase | Isopentenyldiphosphate <-> DMAPP | cytosol | 5.3.3.2 | 47715_._310_._peg_._1459 | -
Dimethylallyl-diphosphate:isopentenyl-diphosphate | Isopentenyldiphosphate + DMAPP -> PPi + H+ + Geranyldiphosphate | cytosol | 2.5.1.1 | 47715_._310_._peg_._1595 | -
Geranyl-diphosphate:isopentenyl-diphosphate geranyltrans-transferase | Isopentenyldiphosphate + Geranyldiphosphate -> PPi + H+ + Farnesyldiphosphate | cytosol | 2.5.1.10 | 47715_._310_._peg_._1595 or 47715_._310_._peg_._1595 | -
Undecaprenyl diphosphate synthase | 8 Isopentenyldiphosphate + Farnesyldiphosphate <-> 8 PPi + 8 H+ + Bactoprenyl diphosphate | cytosol | 2.5.1.31 | 47715_._310_._peg_._1539 | -
(R)-Mevalonate:NAD+ oxidoreductase (CoA-acetylating) | 2 NAD + CoA + Mevalonic acid <-> 2 NADH + 2 H+ + HMG-CoA | cytosol | 1.1.1.88 | 47715_._310_._peg_._1758 | -

Genes: 47715_._310_._peg_._2108, 47715_._310_._peg_._2238, 47715_._310_._peg_._2237, 47715_._310_._peg_._1459, 47715_._310_._peg_._1458, 47715_._310_._peg_._1457, 47715_._310_._peg_._1758, 47715_._310_._peg_._1595, 47715_._310_._peg_._1067, 47715_._310_._peg_._1539